chitin derivatives degradation in Citrobacter youngae
Subsystem of Citrobacter_youngae_Metacyc (JunGeng/Microbiota-D3), a genome-scale metabolic model of Citrobacter youngae. It holds 4 reactions and 4 genes.

reaction | equation | compartment | EC | gene rule | PMID
glucosamine 6-phosphate isomerase;glucosamine-6-phosphate deaminase | alpha-D-glucosamine 6-phosphate + H2O <=> ammonium + beta-D-fructofuranose 6-phosphate | system | 3.5.99.6 | nagB | -
chitobiose transport;transport of N,N'-diacetyl-chitobiose | => | several | - | chiP | -
N-acetylglucosamine kinase;N-acetyl-D-glucosamine kinase | ATP + N-Acetyl-D-glucosamine => ADP + N-Acetyl-D-glucosamine 6-phosphate + H+ | system | 2.7.1.59 | nagK | -
N-acetylglucosamine-6-phosphate deacetylase | N-Acetyl-D-glucosamine 6-phosphate + H2O => acetate + D-Glucosamine phosphate | system | 3.5.1.25 | WP_061067522.1 | -